Path2Models BMID000000141296: Glycerolipid metabolism
Organism: Pyrococcus abyssi (strain GE5 / Orsay)
2 reactions and 1 gene.
The model assigns no subsystems; reactions are grouped by the KEGG pathway of their KEGG reaction, so a group may be only a fragment of its pathway. Arrows are two-way because the pipeline did not curate directions.

- H2O + sn-glycerol 3-phosphate(2-) ⇌ alditol + phosphate in the intracellular. sn-glycerol-3-phosphate phosphohydrolase (EC 3.1.3.21), encoded by PAB2406. KEGG R00841.
- H(+) + sn-glycerol 3-phosphate(2-) + ADP ⇌ ATP + alditol in the intracellular. ATP:glycerol 3-phosphotransferase (EC 2.7.1.30), encoded by PAB2406. KEGG R00847.